P2_D4 (Mvgnu/glyclact): Tyrosine, Tryptophan, and Phenylalanine Metabolism
Organism: an organism or community that the file does not name
23 reactions and 30 genes.
The model file names no subsystems; reactions are grouped by the subsystem or pathway that their identifiers have in BiGG, VMH, KEGG or MetaCyc, so a group may be only a fragment of its pathway.

1. Amidase (AMID2), EC 3.5.1.11, 3.5.1.4
   H2O + 2 Phenylacetamide => Ammonium + Phenylacetic acid  (cytosol)
   Genes: EOLJMFIJ_01133

2. 3-deoxy-D-arabino-heptulosonate 7-phosphate synthetase (DDPA), EC 2.5.1.54
   D-Erythrose 4-phosphate + H2O + Phosphoenolpyruvate => 2-Dehydro-3-deoxy-D-arabino-heptonate 7-phosphate + Phosphate  (cytosol)
   Genes: EOLJMFIJ_00471 or EOLJMFIJ_00967 or EOLJMFIJ_04128

3. 3-dehydroquinate synthase (DHQS), EC 4.2.3.4
   2-Dehydro-3-deoxy-D-arabino-heptonate 7-phosphate => 3-Dehydroquinate + Phosphate  (cytosol)
   Genes: EOLJMFIJ_02971 or EOLJMFIJ_03532

4. 3-dehydroquinate dehydratase, irreversible (DHQTi), EC 4.2.1.10
   3-Dehydroquinate => 3-Dehydroshikimate + H2O  (cytosol)
   Genes: EOLJMFIJ_00021 or EOLJMFIJ_03714 or EOLJMFIJ_04118

5. Shikimate dehydrogenase (SHK3Dr), EC 1.1.1.25, 1.1.1.282
   3-Dehydroshikimate + H+ + NADPH <=> NADP+ + Shikimate  (cytosol)
   Genes: EOLJMFIJ_04763

6. Shikimate kinase (SHKK), EC 2.7.1.71
   ATP + Shikimate => ADP + H+ + Shikimate 5-phosphate  (cytosol)
   Genes: EOLJMFIJ_01720 or EOLJMFIJ_02971 or EOLJMFIJ_03531

7. 3-phosphoshikimate 1-carboxyvinyltransferase (PSCVT), EC 2.5.1.19
   Phosphoenolpyruvate + Shikimate 5-phosphate <=> 5-O-(1-Carboxyvinyl)-3-phosphoshikimate + Phosphate  (cytosol)
   Genes: EOLJMFIJ_00697

8. Chorismate synthase (CHORS), EC 4.2.3.5
   5-O-(1-Carboxyvinyl)-3-phosphoshikimate => Chorismate + Phosphate  (cytosol)
   Genes: EOLJMFIJ_01267

9. Anthranilate synthase (ANS), EC 4.1.3.27
   Chorismate + L-Glutamine => Anthranilate + L-Glutamate + H+ + Pyruvate  (cytosol)
   Genes: EOLJMFIJ_00559 or (EOLJMFIJ_02342 and EOLJMFIJ_02343)

10. Anthranilate phosphoribosyltransferase (ANPRT), EC 2.4.2.18
   Anthranilate + 5-Phospho-alpha-D-ribose 1-diphosphate => Diphosphate + N-(5-Phospho-D-ribosyl)anthranilate  (cytosol)
   Genes: EOLJMFIJ_00559 or EOLJMFIJ_02342

11. Phosphoribosylanthranilate isomerase (irreversible) (PRAIi), EC 5.3.1.24
   N-(5-Phospho-D-ribosyl)anthranilate => 1-(2-Carboxyphenylamino)-1-deoxy-D-ribulose 5-phosphate  (cytosol)
   Genes: EOLJMFIJ_02341

12. Indole-3-glycerol-phosphate synthase (IGPS), EC 4.1.1.48
   1-(2-Carboxyphenylamino)-1-deoxy-D-ribulose 5-phosphate + H+ => C'-(3-Indolyl)-glycerol 3-phosphate + CO2 + H2O  (cytosol)
   Genes: EOLJMFIJ_02341

13. Tryptophan synthase (indoleglycerol phosphate) (TRPS1), EC 4.2.1.20
   C'-(3-Indolyl)-glycerol 3-phosphate + L-Serine => Glyceraldehyde 3-phosphate + H2O + L-Tryptophan  (cytosol)
   Genes: EOLJMFIJ_02340 or (EOLJMFIJ_02339 and EOLJMFIJ_02340)

14. Tryptophan synthase (indoleglycerol phosphate) (TRPS3), EC 4.1.2.8, 4.2.1.20
   C'-(3-Indolyl)-glycerol 3-phosphate => Glyceraldehyde 3-phosphate + Indole  (cytosol)
   Genes: EOLJMFIJ_02340 or (EOLJMFIJ_02339 and EOLJMFIJ_02340)

15. Tryptophan synthase (indole) (TRPS2), EC 4.2.1.122, 4.2.1.20
   Indole + L-Serine => H2O + L-Tryptophan  (cytosol)
   Genes: EOLJMFIJ_02340 or (EOLJMFIJ_02339 and EOLJMFIJ_02340)

16. Phenylalanine transaminase (PHETA1), EC 2.6.1.1, 2.6.1.5, 2.6.1.57, 2.6.1.9
   2-Oxoglutarate + L-Phenylalanine <=> L-Glutamate + Phenylpyruvate  (cytosol)
   Genes: EOLJMFIJ_00716 or EOLJMFIJ_03274 or EOLJMFIJ_04297 or EOLJMFIJ_04641

17. Tyrosine transaminase (TYRTA), EC 2.6.1.1, 2.6.1.5, 2.6.1.57, 2.6.1.9
   2-Oxoglutarate + L-Tyrosine <=> 3-(4-Hydroxyphenyl)pyruvate + L-Glutamate  (cytosol)
   Genes: EOLJMFIJ_00716 or EOLJMFIJ_03274 or EOLJMFIJ_04297 or EOLJMFIJ_04641

18. Chorismate mutase (CHORM), EC 5.4.99.5
   Chorismate => Prephenate  (cytosol)
   Genes: EOLJMFIJ_03209 or EOLJMFIJ_04125 or EOLJMFIJ_04127

19. Prephenate dehydrogenase (PPND), EC 1.3.1.12
   NAD+ + Prephenate => 3-(4-Hydroxyphenyl)pyruvate + CO2 + NADH  (cytosol)
   Genes: EOLJMFIJ_04127

20. Prephenate dehydratase (PPNDH), EC 4.2.1.51, 4.2.1.91
   H+ + Prephenate => CO2 + H2O + Phenylpyruvate  (cytosol)
   Genes: EOLJMFIJ_04125

21. Indole 3 pyruvate decarboxylase (INDPYRD), EC 4.1.1.43, 4.1.1.74
   H+ + Indolepyruvate <=> CO2 + Indole 3 acetaldehyde  (cytosol)
   Genes: EOLJMFIJ_01249

22. Aldehyde dehydrogenase  indole 3 acetaldehyde  NADP (ALDD20y), EC 1.2.1.5
   H2O + Indole 3 acetaldehyde + NADP+ => 2 H+ + Indole 3 acetate + NADPH  (cytosol)
   Genes: EOLJMFIJ_00359

23. Phospho-L-tyrosine phosphatase (periplasmic) (TYRPpp)
   H2O + Phosphotyrosine => Phosphate + L-Tyrosine  (periplasm)
   Genes: EOLJMFIJ_04298